# Valine, leucine and isoleucine degradation - Helicobacter pylori HPAG1
KEGG pathway hpa00280
Organism: Helicobacter pylori HPAG1 (Prokaryotes > Bacteria > Campylobacterota > Helicobacter)
Derived from the reference map by orthology, which does not show that the pathway is active here.
Class: Metabolism > Amino acid metabolism

Reactions
  L-Leucine <=> 4-Methyl-2-oxopentanoate. L-Leucine + 2-Oxoglutarate <=> 4-Methyl-2-oxopentanoate + L-Glutamate (R01090, EC 2.6.1.42). Catalysed by branched-chain amino acid aminotransferase: HPAG1_1447.
  Acetyl-CoA <=> Acetoacetyl-CoA. 2 Acetyl-CoA <=> CoA + Acetoacetyl-CoA (R00238, EC 2.3.1.9). Catalysed by acetyl-CoA C-acetyltransferase: HPAG1_0675.
  (S)-3-Hydroxyisobutyrate <=> (S)-Methylmalonate semialdehyde. (S)-3-Hydroxyisobutyrate + NAD+ <=> (S)-Methylmalonate semialdehyde + NADH + H+ (R05066, EC 1.1.1.31). Catalysed by 3-hydroxyisobutyrate dehydrogenase: HPAG1_0625.
  Acetoacetate <=> Acetoacetyl-CoA. Succinyl-CoA + Acetoacetate <=> Succinate + Acetoacetyl-CoA (R00410, EC 2.8.3.5). Catalysed by 3-oxoacid CoA-transferase subunit A: HPAG1_0676; 3-oxoacid CoA-transferase subunit B: HPAG1_0677.
  L-Valine <=> 3-Methyl-2-oxobutanoic acid. L-Valine + 2-Oxoglutarate <=> 3-Methyl-2-oxobutanoic acid + L-Glutamate (R01214, EC 2.6.1.42). Catalysed by branched-chain amino acid aminotransferase: HPAG1_1447.
  L-Isoleucine <=> (S)-3-Methyl-2-oxopentanoic acid. L-Isoleucine + 2-Oxoglutarate <=> (S)-3-Methyl-2-oxopentanoic acid + L-Glutamate (R02199, EC 2.6.1.42). Catalysed by branched-chain amino acid aminotransferase: HPAG1_1447.
